Butanoate metabolism in Desulfobacterium autotrophicum (strain ATCC 43914 / DSM 3382 / HRM2)
Subsystem of Path2Models BMID000000140781, a genome-scale metabolic model of Desulfobacterium autotrophicum (strain ATCC 43914 / DSM 3382 / HRM2). It holds 29 reactions and 58 genes.
The model assigns no subsystems; reactions are grouped by the KEGG pathway of their KEGG reaction, so a group may be only a fragment of its pathway. Arrows are two-way because the pipeline did not curate directions.

- H(+) + crotonoyl-CoA(4-) + FADH2 <=> H(+) + butanoyl-CoA + FAD in the intracellular. Butanoyl-CoA:oxygen 2-oxidoreductase (EC 1.3.3.6, 1.3.8.1, 1.3.8.7, 1.3.99.-, 1.3.99.2, 1.3.99.3), encoded by HRM2_03060 or HRM2_27100.
- H(+) + NADH(2-) + crotonoyl-CoA(4-) <=> butanoyl-CoA + NAD(+) in the intracellular. Butanoyl-CoA:(acceptor) 2,3-oxidoreductase (EC 1.3.1.44, 1.3.8.1, 1.3.99.2), encoded by HRM2_03060 or HRM2_27100.
- acetyl-CoA(4-) + butyrate <=> butanoyl-CoA + acetate in the intracellular. Butanoyl-CoA:acetate CoA-transferase (EC 2.8.3.8), encoded by MetaCyc_GHLR_745_MONOMER.
- H(+) + 2-hydroxyglutarate(2-) + acetyl-CoA(4-) <=> acetate + 2-Hydroxyglutaryl-CoA in the intracellular. (E)-Glutaconate CoA-transferase (EC 2.8.3.12), encoded by HRM2_38680 or HRM2_38690.
- 4 H(+) + H2O + trans-glutaconyl-CoA <=> 3 H(+) + 2-Hydroxyglutaryl-CoA in the intracellular. R03937 (EC 4.2.1.-), encoded by MetaCyc_GHLR_4342_MONOMER.
- acetyl-CoA(4-) + 4-hydroxybutyrate <=> 4-hydroxybutyryl-CoA(4-) + acetate in the intracellular. acetyl-CoA: 4-hydroxybutanoate CoA transferase (EC 2.8.3.-), encoded by MetaCyc_GHLR_502_MONOMER or MetaCyc_GHLR_2121_MONOMER.
- CoA + butanoyl phosphate(2-) <=> butanoyl-CoA + phosphate in the intracellular. butanoyl-CoA:phosphate butanoyltransferase (EC 2.3.1.19), no gene assigned.
- H(+) + butanoyl-CoA + NADPH <=> butanal + CoA + NADP(+) in the intracellular. butanal:NADP+ oxidoreductase (CoA-acylating) (EC 1.2.1.10, 1.2.1.57), no gene assigned.
- H(+) + butanal + NADPH <=> butan-1-ol + NADP(+) in the intracellular. R03545 (EC 1.1.1.-), no gene assigned.
- H(+) + NADH(2-) + butanal <=> butan-1-ol + NAD(+) in the intracellular. R03544 (EC 1.1.1.-), no gene assigned.
- H(+) + NADH(2-) + acetoacetyl-CoA(4-) <=> (S)-3-hydroxybutanoyl-CoA(4-) + NAD(+) in the intracellular. (S)-3-Hydroxybutanoyl-CoA:NAD+ oxidoreductase (EC 1.1.1.157, 1.1.1.211, 1.1.1.35), encoded by HRM2_48410 or HRM2_03040 or HRM2_10050 or HRM2_16080.
- H2O + crotonoyl-CoA(4-) <=> (S)-3-hydroxybutanoyl-CoA(4-) in the intracellular. (S)-3-Hydroxybutanoyl-CoA hydro-lyase (EC 4.2.1.-, 4.2.1.116, 4.2.1.17, 4.2.1.55), encoded by HRM2_42150 or HRM2_23920 or MetaCyc_GHLR_3741_MONOMER.
- H(+) + acetoacetyl-CoA(4-) + NADPH <=> (S)-3-hydroxybutanoyl-CoA(4-) + NADP(+) in the intracellular. (S)-3-Hydroxybutanoyl-CoA:NADP+ oxidoreductase (EC 1.1.1.157, 1.1.1.35), encoded by HRM2_03040 or HRM2_10050 or HRM2_16080 or HRM2_48410.
- 2 H(+) + succinate(2-) + NADPH <=> 4-oxobutanoate + H2O + NADP(+) in the intracellular. Succinate-semialdehyde:NADP+ oxidoreductase (EC 1.2.1.16, 1.2.1.79), encoded by MetaCyc_GHLR_364_MONOMER.
- 4-oxobutanoate + L-glutamate <=> 4-aminobutanoate + 2-oxoglutarate in the intracellular. 4-aminobutanoate:2-oxoglutarate aminotransferase (EC 2.6.1.19), encoded by HRM2_38760 or MetaCyc_GHLR_428_MONOMER or MetaCyc_GHLR_3874_MONOMER.
- H(+) + L-glutamate <=> CO(2) + 4-aminobutanoate in the intracellular. L-glutamate 1-carboxy-lyase (4-aminobutanoate-forming) (EC 4.1.1.15, 4.1.1.19), encoded by HRM2_37530 or MetaCyc_GHLR_3751_MONOMER.
- 4-oxobutanoate + L-alanine zwitterion <=> 4-aminobutanoate + pyruvate in the intracellular. 4-aminobutyrate transaminase (pyruvate dependent) (EC 2.6.1.-, 2.6.1.96), encoded by HRM2_38760.
- H(+) + 2 pyruvate <=> CO(2) + 2-acetyllactate in the intracellular. pyruvate:pyruvate acetaldehydetransferase (decarboxylating) (EC 2.2.1.6, 4.1.3.18), encoded by HRM2_20980 or HRM2_20990 or HRM2_29030 or MetaCyc_GHLR_2097_MONOMER or MetaCyc_GHLR_2098_MONOMER or MetaCyc_GHLR_2902_MONOMER.
- H(+) + CO(2) + reduced ferredoxin + acetyl-CoA(4-) <=> CoA + oxidized ferredoxin + pyruvate in the intracellular. pyruvate:ferredoxin 2-oxidoreductase (CoA-acetylating) (EC 1.2.7.-, 1.2.7.1), encoded by HRM2_49430 or HRM2_07280 or HRM2_22670 or HRM2_22680 or HRM2_25010 or HRM2_43380 or HRM2_47610 or HRM2_47620 or HRM2_47640 or HRM2_49330 or MetaCyc_GHLR_1071_MONOMER.
- CoA + pyruvate <=> acetyl-CoA(4-) + formate in the intracellular. Acetyl-CoA:formate C-acetyltransferase (EC 1.97.1.4, 2.3.1.54), encoded by HRM2_49330 or HRM2_07280 or HRM2_22670 or HRM2_22680 or HRM2_25010 or HRM2_43380 or HRM2_47610 or HRM2_47620 or HRM2_47640 or MetaCyc_GHLR_425_MONOMER or MetaCyc_GHLR_4928_MONOMER.
- CoA + acetoacetyl-CoA(4-) <=> 2 acetyl-CoA(4-) in the intracellular. Acetyl-CoA:acetyl-CoA C-acetyltransferase (EC 2.3.1.16, 2.3.1.9), encoded by HRM2_07720 or HRM2_10040 or HRM2_36610 or HRM2_45290.
- acetoacetate + acetyl-CoA(4-) <=> (3S)-3-hydroxy-3-methylglutaryl-CoA(5-) in the intracellular. (S)-3-hydroxy-3-methylglutaryl-CoA acetoacetate-lyase (acetyl-CoA-forming) (EC 4.1.3.4), encoded by HRM2_21340 or MetaCyc_GHLR_997_MONOMER or MetaCyc_GHLR_2133_MONOMER.
- 2 H(+) + NADH(2-) + succinate(2-) <=> 4-oxobutanoate + H2O + NAD(+) in the intracellular. Succinate-semialdehyde:NAD+ oxidoreductase (EC 1.2.1.16, 1.2.1.24), encoded by MetaCyc_GHLR_2885_MONOMER.
- (R)-3-hydroxybutanoate + NAD(+) <=> H(+) + NADH(2-) + acetoacetate in the intracellular. (R)-3-Hydroxybutanoate:NAD+ oxidoreductase (EC 1.1.1.30), encoded by HRM2_27420.
- diphosphate(3-) + acetoacetyl-CoA(4-) + AMP <=> CoA + acetoacetate + ATP in the intracellular. Acetoacetate:CoA ligase (AMP-forming) (EC 6.2.1.16), encoded by HRM2_09950.
- H2O + crotonoyl-CoA(4-) <=> (R)-3-hydroxybutanoyl-CoA(4-) in the intracellular. (3R)-3-Hydroxybutanoyl-CoA hydro-lyase (EC 1.1.1.36, 4.2.1.55), encoded by HRM2_23920 or MetaCyc_GHLR_445_MONOMER or MetaCyc_GHLR_2391_MONOMER or MetaCyc_GHLR_3890_MONOMER or MetaCyc_GHLR_4161_MONOMER.
- CoA + poly(3-hydroxybutyrate) <=> (R)-3-hydroxybutanoyl-CoA(4-) in the intracellular. R04254 (EC 2.3.1.-), encoded by HRM2_42100.
- succinate(2-) + Ubiquinone <=> Ubiquinol + fumarate(2-) in the intracellular. Succinate:ubiquinone oxidoreductase (EC 1.3.5.1), encoded by HRM2_32410 or HRM2_32420 or HRM2_32430.
- ATP + butyrate <=> butanoyl phosphate(2-) + ADP in the intracellular. ATP:butanoate 1-phosphotransferase (EC 2.7.2.7), no gene assigned.

Genes: HRM2_03060, HRM2_27100, HRM2_48410, HRM2_03040, HRM2_10050, HRM2_16080, HRM2_42150, HRM2_23920, MetaCyc_GHLR_3741_MONOMER, HRM2_07720, HRM2_10040, HRM2_36610, HRM2_45290, HRM2_21340, MetaCyc_GHLR_997_MONOMER, MetaCyc_GHLR_2133_MONOMER, HRM2_27420, HRM2_38760, MetaCyc_GHLR_428_MONOMER, MetaCyc_GHLR_3874_MONOMER, HRM2_37530, MetaCyc_GHLR_3751_MONOMER, HRM2_20980, HRM2_20990, HRM2_29030, MetaCyc_GHLR_2097_MONOMER, MetaCyc_GHLR_2098_MONOMER, MetaCyc_GHLR_2902_MONOMER, HRM2_49330, HRM2_07280, HRM2_22670, HRM2_22680, HRM2_25010, HRM2_43380, HRM2_47610, HRM2_47620, HRM2_47640, MetaCyc_GHLR_425_MONOMER, MetaCyc_GHLR_4928_MONOMER, MetaCyc_GHLR_445_MONOMER, MetaCyc_GHLR_2391_MONOMER, MetaCyc_GHLR_3890_MONOMER, MetaCyc_GHLR_4161_MONOMER, HRM2_09950, HRM2_42100, HRM2_38680, HRM2_38690, HRM2_49430, MetaCyc_GHLR_1071_MONOMER, HRM2_32410, HRM2_32420, HRM2_32430, MetaCyc_GHLR_2885_MONOMER, MetaCyc_GHLR_4342_MONOMER, MetaCyc_GHLR_745_MONOMER, MetaCyc_GHLR_364_MONOMER, MetaCyc_GHLR_502_MONOMER, MetaCyc_GHLR_2121_MONOMER